One subsystem of 749219.3 (emmamglass/Bacterial_Pathogens_GENRE_Database), a genome-scale metabolic model of Moraxella catarrhalis RH4: 5 reactions and 9 genes.
The model file names no subsystems; reactions are grouped by the subsystem or pathway that their identifiers have in BiGG, VMH, KEGG or MetaCyc, so a group may be only a fragment of its pathway.
The model names genes by KEGG entries, such as mct:MCR_0854. These are probably homologs, not this organism's own genes.

1. L-Aspartate 1-Carboxy-Lyase (Beta-Alanine-Forming), EC 4.1.1.11, 4.1.1.15
   L-Aspartate + H+ -> beta-Alanine + CO2  (cytosol)
   Genes: mct:MCR_0854

2. Pantoate:Beta-Alanine Ligase (Amp-Forming), EC 6.3.2.1
   Pantoate + ATP + beta-Alanine -> PAN + PPi + AMP + 2 H+  (cytosol)
   Genes: mct:MCR_1833

3. 3-aminopropanal:NAD+ oxidoreductase, EC 1.2.1.-, 1.2.1.19, 1.2.1.3
   3-Aminopropanal + H2O + NAD <-> NADH + 2 H+ + beta-Alanine  (cytosol)
   Genes: sld:T261_0279

4. 3-Hydroxypropionyl-CoA hydro-lyase, EC 4.2.1.116, 4.2.1.17
   3-Hydroxypropanoyl-CoA <-> H2O + Acrylyl-CoA  (cytosol)
   Genes: dex:HWD60_13890 or mct:MCR_0091 or anx:ACH33_09500

5. Propanoyl-Coa:(Acceptor) 2,3-Oxidoreductase, EC 1.3.99.3
   Acrylyl-CoA + FADH2 -> Propionyl-CoA + FAD  (cytosol)
   Genes: rpc:RPC_0737 or bme:BMEII0495 or hdn:Hden_1982

Subsystem: beta-Alanine metabolism